Nucleotide interconversion in Streptococcus agalactiae GB00653
Subsystem of AGORA2 Streptococcus agalactiae GB00653, a genome-scale metabolic model of Streptococcus agalactiae GB00653, version 2.01. It holds 70 reactions and 50 genes.

- 2,3-cyclic UMP(1-) + H2O → 3-UMP(2-) + H+ in the cytosol. 2,3-Cyclic UMP 3-nucleotidohydrolase (EC 3.1.4.16), encoded by WP_000033928.1 or SAG0336_RS113180.
- 2,3-Cyclic CMP + H2O → 3-cmp + H+ in the cytosol. 2,3-Cyclic CMP 3-nucleotidohydrolase (EC 3.1.4.16), encoded by SAG0336_RS113180 or WP_000033928.1.
- 2,3-Cyclic AMP + H2O → 3-AMP(2-) + H+ in the cytosol. 2,3-Cyclic AMP 3-nucleotidohydrolase (EC 3.1.4.16), encoded by SAG0336_RS113180 or WP_000033928.1.
- 2,3-Cyclic GMP + H2O → 3-GMP + H+ in the cytosol. 2,3-Cyclic GMP 3-nucleotidohydrolase (EC 3.1.4.16), encoded by SAG0336_RS113180 or WP_000033928.1.
- AMP + ATP ⇌ 2 ADP in the cytosol. Adenylate Kinase (EC 2.7.4.3), encoded by 1154927.3.683_17.peg.
- AMP + GTP ⇌ ADP + GDP in the cytosol. Adentylate Kinase (GTP) (EC 2.7.4.10, 2.7.4.4), encoded by 1154927.3.683_17.peg.
- ATP → 3,5-cyclic AMP(1-) + Diphosphate in the cytosol. Adenylate Cyclase (EC 4.6.1.1), encoded by (SAG0336_RS112195 or WP_000149079.1) or (SAG0336_RS112195 or WP_000149079.1).
- ADPribose + H2O → AMP + 2 H+ + alpha-D-Ribose 5-phosphate in the cytosol. ADPribose Diphosphatase (EC 3.6.1.13), encoded by QOR44_RS07540 [WP_000344991.1] or SAG0336_RS119350.
- H2O + adenosine 3,5-bismonophosphate(4-) → AMP + phosphate in the cytosol. 3, 5-Bisphosphate Nucleotidase (EC 3.1.3.7, 3.1.3.97), no gene assigned.
- ATP + Cytidine → ADP + CMP + H+ in the cytosol. ATPcytidine 5-Phosphotransferase (EC 2.7.1.213, 2.7.1.48), encoded by SAG0336_RS118230 or udk [WP_001227823.1].
- Cytidine + GTP → CMP + GDP + H+ in the cytosol. cytidine kinase (GTP) (EC 2.7.1.213, 2.7.1.48), encoded by SAG0336_RS118230 or udk [WP_001227823.1].
- ATP + CMP ⇌ ADP + CDP in the cytosol. Cytidylate Kinase (CMP) (EC 2.7.4.14, 2.7.4.25), encoded by WP_001084715.1 or SAG0336_RS116385.
- AMP + CTP ⇌ ADP + CDP in the cytosol. adenylate kinase (CTP), encoded by 1154927.3.683_17.peg.
- ATP + CDP ⇌ ADP + CTP in the cytosol. Nucleoside-Diphosphate Kinase (ATP:CDP) (EC 2.7.4.6), encoded by SAG0336_RS117885 or WP_000438314.1.
- CTP + Reduced thioredoxin → dCTP + H2O + Oxidized thioredoxin in the cytosol. ribonucleoside-triphosphate reductase (CTP) (EC 1.17.4.2), encoded by SAG0336_RS118575.
- AMP + dCTP ⇌ ADP + dCDP in the cytosol. adenylate kinase (dCTP), encoded by 1154927.3.683_17.peg.
- ATP + dCMP ⇌ ADP + dCDP in the cytosol. Cytidylate Kinase (dCMP) (EC 2.7.4.13, 2.7.4.14, 2.7.4.25), encoded by WP_001084715.1 or SAG0336_RS116385.
- ATP + dCDP ⇌ ADP + dCTP in the cytosol. Nucleoside-Diphosphate Kinase (ATP:dCDP) (EC 2.7.4.6), encoded by SAG0336_RS117885 or WP_000438314.1.
- CDP + Reduced thioredoxin → dCDP + H2O + Oxidized thioredoxin in the cytosol. Ribonucleoside-Diphosphate Reductase (CDP) (EC 1.17.4.1), encoded by (SAG0336_RS113185 or SAG0336_RS114085) and (SAG0336_RS114090 or SAG0336_RS118265) and (SAG0336_RS118270 or SAG0336_RS114080).
- ATP + Deoxyuridine → ADP + dUMP + H+ in the cytosol. Deoxyuridine Kinase (ATP:Deoxyuridine) (EC 2.7.1.145, 2.7.1.21), encoded by QOR44_RS05390 [WP_000068109.1] or SAG0336_RS112110.
- dUMP + 5,10-Methylenetetrahydrofolate → 7,8-Dihydrofolate + dTMP in the cytosol. Thymidylate Synthase (EC 2.1.1.45), encoded by 1154927.3.43_20.peg.
- ATP + dTMP → ADP + dTDP in the cytosol. DTMP Kinase (EC 2.7.4.12, 2.7.4.13, 2.7.4.9), encoded by SAG0336_RS113880 or WP_000715592.1.
- AMP + dTTP ⇌ ADP + dTDP in the cytosol. adenylate kinase (dTTP), encoded by 1154927.3.683_17.peg.
- ATP + dTDP ⇌ ADP + dTTP in the cytosol. Nucleoside-Diphosphate Kinase (ATP:dTDP) (EC 2.7.4.6), encoded by SAG0336_RS117885 or WP_000438314.1.
- ATP + dUMP ⇌ ADP + dUDP in the cytosol. ATP:dUMP Phosphotransferase (EC 3.2.1.18), encoded by gmk [WP_000003861.1] or SAG0336_RS117570.
- AMP + dUTP ⇌ ADP + dUDP in the cytosol. adenylate kinase (dUTP), encoded by 1154927.3.683_17.peg.
- ATP + dUDP ⇌ ADP + dUTP in the cytosol. Nucleoside-Diphosphate Kinase (ATP:dUDP) (EC 2.7.4.6), encoded by SAG0336_RS117885 or WP_000438314.1.
- Deoxyuridine + phosphate ⇌ 2-Deoxy-D-ribose 1-phosphate + uracil in the cytosol. Deoxyuridine Phosphorylase (EC 2.4.2.1, 2.4.2.2, 2.4.2.3, 2.4.2.4), encoded by (SAG0336_RS112630 or SAG0336_RS112640) or (deoD [WP_000022113.1] or WP_000173383.1).
- ATP + GDP ⇌ ADP + GTP in the cytosol. Nucleoside-Diphosphate Kinase (ATP:GDP) (EC 2.7.4.6), encoded by SAG0336_RS117885 or WP_000438314.1.
- ATP + dIDP ⇌ ADP + dITP(4-) in the cytosol. Nucleoside-Diphosphate Kinase (ATP:DIDP) (EC 2.7.4.6), encoded by WP_000438314.1.
- ATP + UDP ⇌ ADP + UTP in the cytosol. Nucleoside-Diphosphate Kinase (ATP:UDP) (EC 2.7.4.6), encoded by 1154927.3.886_16.peg.
- ATP + Ammonium + UTP → ADP + CTP + 2 H+ + phosphate in the cytosol. CTP Synthase (NH3) (EC 6.3.4.2), encoded by SAG0336_RS121560 or (SAG0336_RS116685 or WP_000514048.1).
- Cytidine + UTP → CMP + H+ + UDP in the cytosol. UTPcytidine 5-phosphotransferase (EC 2.7.1.48), encoded by SAG0336_RS118230 or udk [WP_001227823.1].
- Reduced thioredoxin + UTP → dUTP + H2O + Oxidized thioredoxin in the cytosol. ribonucleoside-triphosphate reductase (UTP) (EC 1.17.4.2), encoded by SAG0336_RS118575.
- AMP + UTP ⇌ ADP + UDP in the cytosol. Uridine triphosphate:AMP phosphotransferase (EC 2.7.4.10), encoded by 1154927.3.683_17.peg.
- ATP + Nucleoside phosphate ⇌ ADP + Nucleoside diphosphate in the cytosol. ATP:nucleoside-phosphate phosphotransferase, encoded by gmk [WP_000003861.1] or SAG0336_RS117570.
- AMP + H2O → Adenosine + phosphate in the cytosol. 5-Nucleotidase (AMP) (EC 3.1.3.5), encoded by SAG0336_RS121860.
- Adenosine + ATP → ADP + AMP + H+ in the cytosol. Adenosine Kinase (EC 2.7.1.20, 2.7.1.74), encoded by coaE [WP_000930246.1] or SAG0336_RS113590.
- Adenosine + phosphate ⇌ Adenine + alpha-D-Ribose 1-phosphate in the cytosol. Purine-Nucleoside Phosphorylase (Adenosine) (EC 2.4.2.1), encoded by (SAG0336_RS112630 or SAG0336_RS112640) or (WP_000173383.1 or deoD [WP_000022113.1]).
- phosphate + xanthosine ⇌ alpha-D-Ribose 1-phosphate + Xanthine in the cytosol. Purine-Nucleoside Phosphorylase (Xanthosine) (EC 2.4.2.-, 2.4.2.1), encoded by (SAG0336_RS112640 or SAG0336_RS112630) or (deoD [WP_000022113.1] or WP_000173383.1).
- ADP + Reduced thioredoxin → dADP + H2O + Oxidized thioredoxin in the cytosol. Ribonucleoside-Diphosphate Reductase (ADP) (EC 1.17.4.1), encoded by (SAG0336_RS114080 or SAG0336_RS118270) and (SAG0336_RS113185 or SAG0336_RS114085) and (SAG0336_RS118265 or SAG0336_RS114090).
- AMP + dATP ⇌ ADP + dADP in the cytosol. adenylate kinase (dATP), encoded by 1154927.3.683_17.peg.
- dATP + GMP ⇌ dADP + GDP in the cytosol. guanylate kinase (GMPdATP) (EC 2.7.4.8), encoded by gmk [WP_000003861.1] or SAG0336_RS117570.
- ATP + dADP ⇌ ADP + dATP in the cytosol. Nucleoside-Diphosphate Kinase (ATP:dADP) (EC 2.7.4.6), encoded by SAG0336_RS117885 or WP_000438314.1.
- ATP + dAMP(2-) ⇌ ADP + dADP in the cytosol. ATP:AMP Phosphotransferase Ec:2.7.4.11, encoded by SAG0336_RS118850 or WP_001050421.1.
- GDP + Reduced thioredoxin → dGDP + H2O + Oxidized thioredoxin in the cytosol. Ribonucleoside-Diphosphate Reductase (GDP) (EC 1.17.4.1), encoded by (SAG0336_RS114090 or SAG0336_RS118265) and (SAG0336_RS113185 or SAG0336_RS114085) and (SAG0336_RS118270 or SAG0336_RS114080).
- AMP + dGTP ⇌ ADP + dGDP in the cytosol. adenylate kinase (dGTP), encoded by 1154927.3.683_17.peg.
- ATP + dGMP ⇌ ADP + dGDP in the cytosol. Deoxyguanylate Kinase (dGMP:ATP) (EC 2.7.4.12, 2.7.4.13, 2.7.4.8), encoded by (SAG0336_RS117570 or gmk [WP_000003861.1]) or (SAG0336_RS117570 or gmk [WP_000003861.1]).
- ATP + dGDP ⇌ ADP + dGTP in the cytosol. Nucleoside-Diphosphate Kinase (ATP:dGDP) (EC 2.7.4.6), encoded by SAG0336_RS117885 or WP_000438314.1.
- dGTP + H2O → Deoxyguanosine + triphosphate(5-) in the cytosol. Nucleoside triphosphate tripolyhydrolase (EC 3.1.5.1), encoded by SAG0336_RS115640.
- ATP + Deoxyguanosine → ADP + dGMP + H+ in the cytosol. ATP:Deoxyguanosine 5-Phosphotransferase (EC 2.7.1.113), encoded by (SAG0336_RS114275 and (WP_000909523.1 or SAG0336_RS114275)) or SAG0336_RS114275.
- dGMP + H2O → Deoxyguanosine + phosphate in the cytosol. 5-Nucleotidase (dGMP) (EC 3.1.3.5, 3.1.3.89), encoded by SAG0336_RS121860.
- AMP + triphosphate(5-) ⇌ ADP + Diphosphate in the cytosol. adenylate kinase (Inorganic triphosphate) (EC 2.7.4.3), encoded by SAG0336_RS118850 or WP_001050421.1.
- Reduced thioredoxin + UDP → dUDP + H2O + Oxidized thioredoxin in the cytosol. Ribonucleoside-Diphosphate Reductase (UDP) (EC 1.17.4.1), encoded by (SAG0336_RS114080 or SAG0336_RS118270) and (SAG0336_RS118265 or SAG0336_RS114090) and (SAG0336_RS113185 or SAG0336_RS114085).
- ATP + Reduced thioredoxin → dATP + H2O + Oxidized thioredoxin in the cytosol. ribonucleoside-triphosphate reductase (ATP) (EC 1.17.4.2), encoded by SAG0336_RS118575.
- GTP + Reduced thioredoxin → dGTP + H2O + Oxidized thioredoxin in the cytosol. ribonucleoside-triphosphate reductase (GTP) (EC 1.17.4.2), encoded by SAG0336_RS118575.
- ATP + Thymidine → ADP + dTMP + H+ in the cytosol. Thymidine Kinase (ATP:Thymidine) (EC 2.7.1.145, 2.7.1.21), encoded by QOR44_RS05390 [WP_000068109.1] or SAG0336_RS112110.
- ATP + UMP ⇌ ADP + UDP in the cytosol. UMP Kinase (EC 2.7.4.14, 2.7.4.22, 2.7.4.4), encoded by (WP_001050421.1 or SAG0336_RS118850) or (SAG0336_RS117570 or gmk [WP_000003861.1]).
- L-aspartate + GTP + IMP → N6-(1,2-Dicarboxyethyl)-AMP + GDP + 2 H+ + phosphate in the cytosol. Adenylosuccinate Synthase (EC 6.3.4.4), encoded by 1154927.3.1624.peg.
- Cytidine + ITP(3-) → CMP + H+ + IDP(3-) in the cytosol. ITPcytidine 5-phosphotransferase (EC 2.7.4.14), encoded by SAG0336_RS116385 or WP_001084715.1.
- ATP + IDP(3-) ⇌ ADP + ITP(3-) in the cytosol. Nucleoside-Diphosphate Kinase (ATP:IDP) (EC 2.7.4.6), encoded by SAG0336_RS117885 or WP_000438314.1.
- 2-deoxyadenosine + H2O + H+ → Deoxyinosine + Ammonium in the cytosol. Deoxyadenosine Deaminase (EC 3.5.4.4), encoded by SAG0336_RS115515 or WP_000189639.1.
- ATP + 2-deoxyadenosine → ADP + dAMP(2-) + H+ in the cytosol. Deoxyadenosine Kinase (EC 2.7.1.145, 2.7.1.74, 2.7.1.76), encoded by (SAG0336_RS114275 or WP_000909523.1) and SAG0336_RS114275.
- dAMP(2-) + H2O → 2-deoxyadenosine + phosphate in the cytosol. 5-Nucleotidase (dAMP) (EC 3.1.3.5, 3.1.3.89), encoded by SAG0336_RS121860.
- ATP + GMP ⇌ ADP + GDP in the cytosol. Guanylate Kinase (GMP:ATP) (EC 2.7.4.8), encoded by (SAG0336_RS117570 or gmk [WP_000003861.1]) or (gmk [WP_000003861.1] or SAG0336_RS117570).
- GMP + 2 H+ + NADPH → IMP + NADP+ + Ammonium in the cytosol. GMP Reductase (EC 1.7.1.7), encoded by 1154927.3.2075.peg.
- H2O + IMP + NAD+ → H+ + NADH + Xanthosine 5-phosphate in the cytosol. IMP Dehydrogenase (EC 1.1.1.205), encoded by 1154927.3.1553_19.peg or 1154927.3.2194_19.peg.
- ATP + L-glutamine + H2O + Xanthosine 5-phosphate → AMP + L-glutamate + GMP + 2 H+ + Diphosphate in the cytosol. GMP Synthase (EC 6.3.5.2), encoded by 1154927.3.540_17.peg.
- GMP + H2O → Guanosine + phosphate in the cytosol. 5-Nucleotidase (GMP) (EC 3.1.3.5), encoded by SAG0336_RS121860.
- H2O + Xanthosine 5-phosphate → phosphate + xanthosine in the cytosol. 5-Nucleotidase (XMP) (EC 3.1.3.5), encoded by SAG0336_RS121860.